626369.3 (emmamglass/ProbioticsAndWomensHealth): Thiamine metabolism
Organism: Granulicatella elegans ATCC 700633
9 reactions and 11 genes.
The model file names no subsystems; reactions are grouped by the subsystem or pathway that their identifiers have in BiGG, VMH, KEGG or MetaCyc, so a group may be only a fragment of its pathway.
Gene identifiers with a prefix, such as marr:BKP56_01625, appear to be sequence matches in KEGG and can belong to other species.

1. Hydroxymethylpyrimidine Kinase (Phosphorylating), EC 2.7.1.49
   Toxopyrimidine + ATP ⇌ ADP + H+ + 4-Amino-5-phosphomethyl-2-methylpyrimidine  (cytosol)
   Genes: marr:BKP56_01625

2. Hydroxymethylpyrimidine Phosphokinase, EC 2.7.4.7
   4-Amino-5-phosphomethyl-2-methylpyrimidine + ATP ⇌ ADP + 4-Amino-2-methyl-5-diphosphomethylpyrimidine  (cytosol)
   Genes: marr:BKP56_01625

3. Tmp-Ppase, EC 2.5.1.3
   4-Methyl-5--2-phosphoethyl-thiazole + 4-Amino-2-methyl-5-diphosphomethylpyrimidine + H+ ⇌ PPi + Thiamine phosphate  (cytosol)
   Genes: plh:VT85_09140 or wjo:FOL01_0578

4. ATP:thiamine phosphotransferase, EC 2.7.1.89
   Thiamine phosphate + ADP → Thiamin + ATP  (cytosol)
   Genes: vaf:D1115_04915

5. Thiamine Pyrophosphokinase, EC 2.7.6.2
   ATP + Thiamin ⇌ TPP + AMP + H+  (cytosol)
   Genes: jeh:EJN90_11460

6. Thiamin Diphosphate Phosphohydrolase, EC 3.6.1.15
   H2O + TPP ⇌ Phosphate + H+ + Thiamine phosphate  (cytosol)
   Genes: jda:BW727_100550 or psuu:Psuf_007680 or leo:AMK43_06765

7. Rxnqt-4191.D, EC 3.1.3.-, 3.1.3.100, 3.1.3.2
   H2O + Thiamine phosphate → Phosphate + H+ + Thiamin  (cytosol)
   Genes: jda:BW727_100550 or psuu:Psuf_007680 or leo:AMK43_06765

8. Thiamin Hydrolase, EC 3.5.99.2
   4-Methyl-5--2-hydroxyethyl-thiazole + Toxopyrimidine → H2O + Thiamin  (cytosol)
   Genes: sgw:D7D53_01850 or vte:BHY08_09555

9. Hydroxyethylthiazole Kinase, EC 2.7.1.50
   ATP + 4-Methyl-5--2-hydroxyethyl-thiazole ⇌ ADP + H+ + 4-Methyl-5--2-phosphoethyl-thiazole  (cytosol)
   Genes: eav:EH197_23525